AGORA2 Salmonella enterica subsp enterica serovar Enteritidis str 607308 19: Transport, periplasmatic (part 2 of 2)
Organism: Salmonella enterica subsp enterica serovar Enteritidis str 607308 19
406 reactions.

- ATP [cytosol] + Gly-Cys [periplasm] + Water [cytosol] => ADP [cytosol] + Gly-Cys [cytosol] + proton [cytosol] + hydrogenphosphate [cytosol]. Gly-Cys ABC transporter, periplasmatic, no gene assigned.
- Glycerol [extracellular space] <=> Glycerol [periplasm]. Glycerol diffusion extracellular to periplasm, no gene assigned.
- Glycerol [cytosol] <=> Glycerol [periplasm]. Glycerol Transport via Channel, periplasmatic, no gene assigned.
- Glycyl-L-glutamine [extracellular space] <=> Glycyl-L-glutamine [periplasm]. Glycyl-L-glutamine diffusion extracellular to periplasm, no gene assigned.
- ATP [cytosol] + Glycyl-L-glutamine [periplasm] + Water [cytosol] => ADP [cytosol] + Glycyl-L-glutamine [cytosol] + proton [cytosol] + hydrogenphosphate [cytosol]. Glycyl-L-glutamine transport via ABC system, periplasmatic, no gene assigned.
- Glycyl-L-glutamate [extracellular space] <=> Glycyl-L-glutamate [periplasm]. Glycyl-L-glutamate diffusion extracellular to periplasm, no gene assigned.
- ATP [cytosol] + Glycyl-L-glutamate [periplasm] + Water [cytosol] => ADP [cytosol] + Glycyl-L-glutamate [cytosol] + proton [cytosol] + hydrogenphosphate [cytosol]. Glycyl-L-glutamate transport via ABC system, periplasmatic, no gene assigned.
- Glycylleucine [extracellular space] <=> Glycylleucine [periplasm]. Glycylleucine diffusion extracellular to periplasm, no gene assigned.
- Glycylleucine [periplasm] + proton [periplasm] => Glycylleucine [cytosol] + proton [cytosol]. Transport of Glycylleucine by the Apical Pept1 Amino Acid Transporters, periplasmatic, no gene assigned.
- Glycyl-L-methionine [extracellular space] <=> Glycyl-L-methionine [periplasm]. Glycyl-L-methionine diffusion extracellular to periplasm, no gene assigned.
- ATP [cytosol] + Glycyl-L-methionine [periplasm] + Water [cytosol] => ADP [cytosol] + Glycyl-L-methionine [cytosol] + proton [cytosol] + hydrogenphosphate [cytosol]. Glycyl-L-methionine transport via ABC system, periplasmatic, no gene assigned.
- Glycylphenylalanine [extracellular space] <=> Glycylphenylalanine [periplasm]. Glycylphenylalanine diffusion extracellular to periplasm, no gene assigned.
- ATP [cytosol] + Glycylphenylalanine [periplasm] + Water [cytosol] => ADP [cytosol] + Glycylphenylalanine [cytosol] + proton [cytosol] + hydrogenphosphate [cytosol]. Glycyl-L-phenylalanine transport via ABC system, periplasmatic, no gene assigned.
- Glycylproline [extracellular space] <=> Glycylproline [periplasm]. Glycylproline diffusion extracellular to periplasm, no gene assigned.
- ATP [cytosol] + Glycylproline [periplasm] + Water [cytosol] => ADP [cytosol] + Glycylproline [cytosol] + proton [cytosol] + hydrogenphosphate [cytosol]. Glycyl-L-proline transport via ABC system, periplasmatic, no gene assigned.
- Glycyl-L-tyrosine [extracellular space] <=> Glycyl-L-tyrosine [periplasm]. Glycyl-L-tyrosine diffusion extracellular to periplasm, no gene assigned.
- ATP [cytosol] + Glycyl-L-tyrosine [periplasm] + Water [cytosol] => ADP [cytosol] + Glycyl-L-tyrosine [cytosol] + proton [cytosol] + hydrogenphosphate [cytosol]. Glycyl-L-tyrosine transport via ABC system, periplasmatic, no gene assigned.
- Glycine [extracellular space] <=> Glycine [periplasm]. Glycine diffusion extracellular to periplasm, no gene assigned.
- Glycine [periplasm] + proton [periplasm] <=> Glycine [cytosol] + proton [cytosol]. Glycine Reversible Transport via Proton Symport, periplasmatic, no gene assigned.
- Water [extracellular space] <=> Water [periplasm]. Water diffusion extracellular to periplasm, no gene assigned.
- Water [periplasm] <=> Water [cytosol]. H2O Transport via Diffusion, periplasmatic, no gene assigned.
- Hydrogen sulfide [extracellular space] <=> Hydrogen sulfide [periplasm]. Hydrogen sulfide diffusion extracellular to periplasm, no gene assigned.
- Hydrogen sulfide [periplasm] <=> Hydrogen sulfide [cytosol]. h2s transport (diffusion), periplasmatic, no gene assigned.
- Hexadecanoate (n-C16:0) [extracellular space] <=> Hexadecanoate (n-C16:0) [periplasm]. Hexadecanoate (n-C16:0) diffusion extracellular to periplasm, no gene assigned.
- proton [periplasm] + Hexadecanoate (n-C16:0) [periplasm] => proton [cytosol] + Hexadecanoate (n-C16:0) [cytosol]. Hexadecanoate transport via proton symport, periplasmatic, no gene assigned.
- ATP [cytosol] + Water [cytosol] + Hg2+ [cytosol] => ADP [cytosol] + proton [cytosol] + Hg2+ [periplasm] + hydrogenphosphate [cytosol]. Mercury (Hg+2) ABC transporter, periplasmatic, no gene assigned.
- Hg2+ [extracellular space] <=> Hg2+ [periplasm]. Hg2+ diffusion extracellular to periplasm, no gene assigned.
- L-histidine [extracellular space] <=> L-histidine [periplasm]. L-histidine diffusion extracellular to periplasm, no gene assigned.
- L-histidine [cytosol] <=> L-histidine [periplasm]. Transport of L-Histidine by Y+ Transporter, periplasmatic, no gene assigned.
- ATP [cytosol] + Water [cytosol] + L-histidine [periplasm] => ADP [cytosol] + proton [cytosol] + L-histidine [cytosol] + hydrogenphosphate [cytosol]. L-histidine transport via ABC system, periplasmatic (EC 3.6.3.21), no gene assigned.
- proton [periplasm] + L-histidine [periplasm] => proton [cytosol] + L-histidine [cytosol]. L histidine transport in via proton symport, periplasmatic, no gene assigned.
- Hypoxanthine [extracellular space] <=> Hypoxanthine [periplasm]. Hypoxanthine diffusion extracellular to periplasm, no gene assigned.
- Hypoxanthine [periplasm] <=> Hypoxanthine [cytosol]. Hypoxanthine Transport, periplasmatic, no gene assigned.
- proton [extracellular space] <=> proton [periplasm]. proton diffusion extracellular to periplasm, no gene assigned.
- L-Idonate [extracellular space] <=> L-Idonate [periplasm]. L-Idonate diffusion extracellular to periplasm, no gene assigned.
- proton [periplasm] + L-Idonate [periplasm] <=> proton [cytosol] + L-Idonate [cytosol]. L-idonate transport via proton symport, reversible, periplasmatic (EC 3.6.3), no gene assigned.
- L-isoleucine [extracellular space] <=> L-isoleucine [periplasm]. L-isoleucine diffusion extracellular to periplasm, no gene assigned.
- ATP [cytosol] + Water [cytosol] + L-isoleucine [periplasm] => ADP [cytosol] + proton [cytosol] + L-isoleucine [cytosol] + hydrogenphosphate [cytosol]. L-isoleucine transport via ABC system, periplasmatic, no gene assigned.
- proton [periplasm] + L-isoleucine [periplasm] <=> proton [cytosol] + L-isoleucine [cytosol]. L-isoleucine reversible transport via proton symport, periplasmatic, no gene assigned.
- Isoniazid [extracellular space] <=> Isoniazid [periplasm]. Isoniazid diffusion extracellular to periplasm, no gene assigned.
- Isoniazid [periplasm] <=> Isoniazid [cytosol]. Isoniazid permease, periplasmatic, no gene assigned.
- potassium [extracellular space] <=> potassium [periplasm]. potassium diffusion extracellular to periplasm, no gene assigned.
- potassium [periplasm] <=> potassium [cytosol]. potassium transport via uniport reversible (facilitated diffusion), periplasmatic, no gene assigned.
- proton [periplasm] + potassium [cytosol] => proton [cytosol] + potassium [periplasm]. potassium proton antiporter irreversible, periplasmatic, no gene assigned.
- D-lactate [extracellular space] <=> D-lactate [periplasm]. D-lactate diffusion extracellular to periplasm, no gene assigned.
- proton [periplasm] + D-lactate [periplasm] <=> proton [cytosol] + D-lactate [cytosol]. D-Lactate Transport via Proton Symport, periplasmatic, no gene assigned.
- L-lactate [extracellular space] <=> L-lactate [periplasm]. L-lactate diffusion extracellular to periplasm, no gene assigned.
- proton [periplasm] + L-lactate [periplasm] <=> proton [cytosol] + L-lactate [cytosol]. L-Lactate Reversible Transport via Proton Symport, periplasmatic, no gene assigned.
- L-leucine [extracellular space] <=> L-leucine [periplasm]. L-leucine diffusion extracellular to periplasm, no gene assigned.
- ATP [cytosol] + Water [cytosol] + L-leucine [periplasm] => ADP [cytosol] + proton [cytosol] + L-leucine [cytosol] + hydrogenphosphate [cytosol]. L-leucine transport via ABC system, periplasmatic, no gene assigned.
- proton [periplasm] + L-leucine [periplasm] <=> proton [cytosol] + L-leucine [cytosol]. L-leucine reversible transport via proton symport, periplasmatic, no gene assigned.
- Maltohexaose [extracellular space] <=> Maltohexaose [periplasm]. Maltohexaose diffusion extracellular to periplasm, no gene assigned.
- ATP [cytosol] + Water [cytosol] + Maltohexaose [periplasm] => ADP [cytosol] + proton [cytosol] + Maltohexaose [cytosol] + hydrogenphosphate [cytosol]. maltohexaose transport via ABC system, periplasmatic, no gene assigned.
- maltotriose [extracellular space] <=> maltotriose [periplasm]. maltotriose diffusion extracellular to periplasm, no gene assigned.
- ATP [cytosol] + Water [cytosol] + maltotriose [periplasm] => ADP [cytosol] + proton [cytosol] + maltotriose [cytosol] + hydrogenphosphate [cytosol]. Maltotriose transport via ABC system, periplasmatic (EC 3.6.3), no gene assigned.
- Maltose [extracellular space] <=> Maltose [periplasm]. Maltose diffusion extracellular to periplasm, no gene assigned.
- ATP [cytosol] + Water [cytosol] + Maltose [periplasm] => ADP [cytosol] + proton [cytosol] + Maltose [cytosol] + hydrogenphosphate [cytosol]. maltose transport via ABC system, periplasmatic (EC 3.6.3.19), no gene assigned.
- Maltose [periplasm] + Phosphoenolpyruvate [cytosol] => Maltose 6-phosphate [cytosol] + Pyruvate [cytosol]. maltose transport via PEP:Pyr PTS, periplasmatic, no gene assigned.
- L-malate [extracellular space] <=> L-malate [periplasm]. (S)-malate(2-) diffusion extracellular to periplasm, no gene assigned.
- L-malate [periplasm] + Sodium [periplasm] <=> L-malate [cytosol] + Sodium [cytosol]. na1[c]/malate symporter, periplasmatic, no gene assigned.
- proton [periplasm] + L-malate [periplasm] <=> proton [cytosol] + L-malate [cytosol]. L-malate reversible transport via proton symport, periplasmatic, no gene assigned.
- 2 proton [periplasm] + L-malate [periplasm] => 2 proton [cytosol] + L-malate [cytosol]. Malate transport via proton symport (2 H), periplasmatic, no gene assigned.
- D-Mannose 6-phosphate [extracellular space] <=> D-Mannose 6-phosphate [periplasm]. D-Mannose 6-phosphate diffusion extracellular to periplasm, no gene assigned.
- D-Mannose 6-phosphate [periplasm] + 2 hydrogenphosphate [cytosol] => D-Mannose 6-phosphate [cytosol] + 2 hydrogenphosphate [periplasm]. Mannose-6-phosphate transport via phosphate antiport, periplasmatic, no gene assigned.
- mannotriose (beta-1,4) [extracellular space] <=> mannotriose (beta-1,4) [periplasm]. mannotriose (beta-1,4) diffusion extracellular to periplasm, no gene assigned.
- ATP [cytosol] + Water [cytosol] + mannotriose (beta-1,4) [periplasm] => ADP [cytosol] + proton [cytosol] + mannotriose (beta-1,4) [cytosol] + hydrogenphosphate [cytosol]. mannotriose transport via ABC transporter, periplasmatic, no gene assigned.
- D-Mannose [extracellular space] <=> D-Mannose [periplasm]. D-Mannose diffusion extracellular to periplasm, no gene assigned.
- ATP [cytosol] + Water [cytosol] + D-Mannose [periplasm] => ADP [cytosol] + proton [cytosol] + D-Mannose [cytosol] + hydrogenphosphate [cytosol]. mannose transport via ABC transporter, periplasmatic, no gene assigned.
- D-Mannose [periplasm] + Phosphoenolpyruvate [cytosol] => D-Mannose 6-phosphate [cytosol] + Pyruvate [cytosol]. D-mannose transport via PEP:Pyr PTS, periplasmatic, no gene assigned.
- Melibiose [extracellular space] <=> Melibiose [periplasm]. Melibiose diffusion extracellular to periplasm, no gene assigned.
- ATP [cytosol] + Water [cytosol] + Melibiose [periplasm] => ADP [cytosol] + proton [cytosol] + Melibiose [cytosol] + hydrogenphosphate [cytosol]. melibiose transport via ABC system (import), periplasmatic, no gene assigned.
- proton [periplasm] + Melibiose [periplasm] <=> proton [cytosol] + Melibiose [cytosol]. Melibiose transport in via symport, reversible, periplasmatic, no gene assigned.
- methanol [extracellular space] <=> methanol [periplasm]. methanol diffusion extracellular to periplasm, no gene assigned.
- methanol [periplasm] <=> methanol [cytosol]. Methanol Diffusion, periplasmatic, no gene assigned.
- L-methionyl-L-alanine [extracellular space] <=> L-methionyl-L-alanine [periplasm]. L-methionyl-L-alanine diffusion extracellular to periplasm, no gene assigned.
- ATP [cytosol] + Water [cytosol] + L-methionyl-L-alanine [periplasm] => ADP [cytosol] + proton [cytosol] + L-methionyl-L-alanine [cytosol] + hydrogenphosphate [cytosol]. L-methionyl-L-alanine transport via ABC system, periplasmatic, no gene assigned.
- L-methionine-R-sulfoxide [extracellular space] <=> L-methionine-R-sulfoxide [periplasm]. L-methionine-R-sulfoxide diffusion extracellular to periplasm, no gene assigned.
- ATP [cytosol] + Water [cytosol] + L-methionine-R-sulfoxide [periplasm] => ADP [cytosol] + proton [cytosol] + L-methionine-R-sulfoxide [cytosol] + hydrogenphosphate [cytosol]. L-methionine R-oxide transport via ABC system, periplasmatic, no gene assigned.
- L-Methionine Sulfoxide [extracellular space] <=> L-Methionine Sulfoxide [periplasm]. L-Methionine Sulfoxide diffusion extracellular to periplasm, no gene assigned.
- ATP [cytosol] + Water [cytosol] + L-Methionine Sulfoxide [periplasm] => ADP [cytosol] + proton [cytosol] + L-Methionine Sulfoxide [cytosol] + hydrogenphosphate [cytosol]. L-methionine S-oxide transport via ABC system, periplasmatic, no gene assigned.
- D-Methionine [extracellular space] <=> D-Methionine [periplasm]. D-Methionine diffusion extracellular to periplasm, no gene assigned.
- ATP [cytosol] + Water [cytosol] + D-Methionine [periplasm] => ADP [cytosol] + proton [cytosol] + D-Methionine [cytosol] + hydrogenphosphate [cytosol]. D-methionine transport via ABC system, periplasmatic, no gene assigned.
- L-methionine [extracellular space] <=> L-methionine [periplasm]. L-methionine diffusion extracellular to periplasm, no gene assigned.
- ATP [cytosol] + Water [cytosol] + L-methionine [periplasm] => ADP [cytosol] + proton [cytosol] + L-methionine [cytosol] + hydrogenphosphate [cytosol]. L-methionine transport via ABC system, periplasmatic, no gene assigned.
- magnesium [extracellular space] <=> magnesium [periplasm]. magnesium diffusion extracellular to periplasm, no gene assigned.
- ATP [cytosol] + Water [cytosol] + magnesium [periplasm] => ADP [cytosol] + proton [cytosol] + magnesium [cytosol] + hydrogenphosphate [cytosol]. magnesium transport via ABC system, periplasmatic, no gene assigned.
- magnesium [cytosol] <=> magnesium [periplasm]. magnesium transport in/out via permease (no H+), periplasmatic, no gene assigned.
- Menaquinone 8 [cytosol] <=> Menaquinone 8 [periplasm]. Menaquinone Secretion/ Uptake (Menaquinone 8), periplasmatic, no gene assigned.
- Menaquinone 8 [extracellular space] <=> Menaquinone 8 [periplasm]. Menaquinone 8 diffusion extracellular to periplasm, no gene assigned.
- Mn2+ [extracellular space] <=> Mn2+ [periplasm]. Mn2+ diffusion extracellular to periplasm, no gene assigned.
- ATP [cytosol] + Water [cytosol] + Mn2+ [periplasm] => ADP [cytosol] + proton [cytosol] + Mn2+ [cytosol] + hydrogenphosphate [cytosol]. manganese transport via ABC system, periplasmatic, no gene assigned.
- proton [periplasm] + Mn2+ [periplasm] => proton [cytosol] + Mn2+ [cytosol]. manganese transport in via proton symport, periplasmatic, no gene assigned.
- D-Mannitol [extracellular space] <=> D-Mannitol [periplasm]. D-Mannitol diffusion extracellular to periplasm, no gene assigned.
- D-Mannitol [periplasm] + Phosphoenolpyruvate [cytosol] => D-Mannitol 1-phosphate [cytosol] + Pyruvate [cytosol]. mannitol transport via PEP:Pyr PTS, periplasmatic, no gene assigned.
- Sodium [extracellular space] <=> Sodium [periplasm]. Sodium diffusion extracellular to periplasm, no gene assigned.
- proton [periplasm] + Sodium [cytosol] => proton [cytosol] + Sodium [periplasm]. sodium transport out via proton antiport, periplasmatic, no gene assigned.
- Nitrosochloramphenicol [extracellular space] <=> Nitrosochloramphenicol [periplasm]. Nitrosochloramphenicol diffusion extracellular to periplasm, no gene assigned.
- Ammonium [periplasm] <=> Ammonium [cytosol]. Transport of Ammonium ion, periplasmatic, no gene assigned.
- Ammonium [extracellular space] <=> Ammonium [periplasm]. Ammonium diffusion extracellular to periplasm, no gene assigned.
- nickel [extracellular space] <=> nickel [periplasm]. nickel diffusion extracellular to periplasm, no gene assigned.
- ATP [cytosol] + Water [cytosol] + nickel [periplasm] => ADP [cytosol] + proton [cytosol] + nickel [cytosol] + hydrogenphosphate [cytosol]. nickel transport via ABC system, periplasmatic, no gene assigned.
- NMN [extracellular space] <=> NMN [periplasm]. NMN diffusion extracellular to periplasm, no gene assigned.
- NMN [periplasm] => NMN [cytosol]. NMN permease, periplasmatic, no gene assigned.
- Nitrite [extracellular space] <=> Nitrite [periplasm]. Nitrite diffusion extracellular to periplasm, no gene assigned.
- proton [periplasm] + Nitrite [periplasm] => proton [cytosol] + Nitrite [cytosol]. nitrite transport in via proton symport, irreversible, periplasmatic, no gene assigned.
- Nitrite [cytosol] + Nitrate [periplasm] => Nitrite [periplasm] + Nitrate [cytosol]. nitrate transport in via nitrite antiport, periplasmatic, no gene assigned.
- Nitrate [extracellular space] <=> Nitrate [periplasm]. Nitrate diffusion extracellular to periplasm, no gene assigned.
- proton [periplasm] + Nitrate [periplasm] => proton [cytosol] + Nitrate [cytosol]. nitrate transport in via proton symport, periplasmatic, no gene assigned.
- Nitrazepam, Benzalin, Neozepam [extracellular space] <=> Nitrazepam, Benzalin, Neozepam [periplasm]. Nitrazepam, Benzalin, Neozepam diffusion extracellular to periplasm, no gene assigned.
- O2 [periplasm] => O2 [cytosol]. O2 transport in via diffusion, periplasmatic, no gene assigned.
- O2 [extracellular space] <=> O2 [periplasm]. O2 diffusion extracellular to periplasm, no gene assigned.
- Oxaloacetate [extracellular space] <=> Oxaloacetate [periplasm]. Oxaloacetate diffusion extracellular to periplasm (EC 5.3.2.2), no gene assigned.
- proton [periplasm] + Oxaloacetate [periplasm] <=> proton [cytosol] + Oxaloacetate [cytosol]. Oxaloacetate transport in via proton symport reversible, periplasmatic, no gene assigned.
- octadecanoate (n-C18:0) [extracellular space] <=> octadecanoate (n-C18:0) [periplasm]. octadecanoate (n-C18:0) diffusion extracellular to periplasm, no gene assigned.
- proton [periplasm] + octadecanoate (n-C18:0) [periplasm] => proton [cytosol] + octadecanoate (n-C18:0) [cytosol]. Octadecanoate transport via proton symport, periplasmatic, no gene assigned.
- oxalate(2-) [cytosol] => oxalate(2-) [periplasm]. Oxalate secretion by diffusion, periplasmatic, no gene assigned.
- oxalate(2-) [extracellular space] <=> oxalate(2-) [periplasm]. oxalate(2-) diffusion extracellular to periplasm, no gene assigned.
- Lead [extracellular space] <=> Lead [periplasm]. Lead diffusion extracellular to periplasm, no gene assigned.
- ATP [cytosol] + Water [cytosol] + Lead [cytosol] => ADP [cytosol] + proton [cytosol] + Lead [periplasm] + hydrogenphosphate [cytosol]. Lead (Pb+2) ABC transporter, periplasmatic, no gene assigned.
- p-Cresol [extracellular space] <=> p-Cresol [periplasm]. p-Cresol diffusion extracellular to periplasm, no gene assigned.
- proton [periplasm] + p-Cresol [periplasm] <=> proton [cytosol] + p-Cresol [cytosol]. p-cresol transport via proton symport, periplasmatic, no gene assigned.
- Protoheme [extracellular space] <=> Protoheme [periplasm]. Protoheme diffusion extracellular to periplasm, no gene assigned.
- ATP [cytosol] + Water [cytosol] + Protoheme [periplasm] => ADP [cytosol] + proton [cytosol] + Protoheme [cytosol] + hydrogenphosphate [cytosol]. Heme transport via ABC system, periplasmatic, no gene assigned.
- L-phenylalanine [extracellular space] <=> L-phenylalanine [periplasm]. L-phenylalanine diffusion extracellular to periplasm, no gene assigned.
- proton [periplasm] + L-phenylalanine [periplasm] => proton [cytosol] + L-phenylalanine [cytosol]. L-phenylalanine transport via proton symport, periplasmatic, no gene assigned.
- L-phenylalanine [periplasm] <=> L-phenylalanine [cytosol]. Transport of L-Phenylalanine  via Diffusion, periplasmatic, no gene assigned.
- Pimelate [extracellular space] <=> Pimelate [periplasm]. Pimelate diffusion extracellular to periplasm, no gene assigned.
- Pimelate [periplasm] <=> Pimelate [cytosol]. pimelate transport via diffusion, reversible, periplasmatic, no gene assigned.
- ATP [cytosol] + Water [cytosol] + hydrogenphosphate [periplasm] => ADP [cytosol] + proton [cytosol] + 2 hydrogenphosphate [cytosol]. phosphate transport via ABC system, periplasmatic, no gene assigned.
- proton [periplasm] + hydrogenphosphate [periplasm] => proton [cytosol] + hydrogenphosphate [cytosol]. PIt6b irreversible, periplasmatic, no gene assigned.
- 3 Sodium [periplasm] + hydrogenphosphate [periplasm] => 3 Sodium [cytosol] + hydrogenphosphate [cytosol]. PIt7ir, periplasmatic, no gene assigned.
- hydrogenphosphate [extracellular space] <=> hydrogenphosphate [periplasm]. hydrogenphosphate diffusion extracellular to periplasm, no gene assigned.
- (R)-Pantothenate [extracellular space] <=> (R)-Pantothenate [periplasm]. (R)-Pantothenate diffusion extracellular to periplasm, no gene assigned.
- Sodium [periplasm] + (R)-Pantothenate [periplasm] => Sodium [cytosol] + (R)-Pantothenate [cytosol]. Pantothenate sodium symporter, periplasmatic, no gene assigned.
- proton [cytosol] + Propionate [cytosol] <=> proton [periplasm] + Propionate [periplasm]. Propionate transport via proton symport reversible, periplasmatic, no gene assigned.
- Propionate [extracellular space] <=> Propionate [periplasm]. propionate diffusion extracellular to periplasm, no gene assigned.
- proton [cytosol] + Diphosphate [cytosol] => proton [periplasm] + Diphosphate [periplasm]. Diphosphate export via proton symport, periplasmatic, no gene assigned.
- Diphosphate [extracellular space] <=> Diphosphate [periplasm]. Diphosphate diffusion extracellular to periplasm, no gene assigned.
- Phenylpropanoate [extracellular space] <=> Phenylpropanoate [periplasm]. Phenylpropanoate diffusion extracellular to periplasm, no gene assigned.
- proton [periplasm] + Phenylpropanoate [periplasm] <=> proton [cytosol] + Phenylpropanoate [cytosol]. 3-phenylpropionate transport via proton symport, reversible, periplasmatic, no gene assigned.
- L-proline [extracellular space] <=> L-proline [periplasm]. L-proline diffusion extracellular to periplasm, no gene assigned.
- L-proline [periplasm] <=> L-proline [cytosol]. Transport of Proline via Pat4, periplasmatic, no gene assigned.
- ATP [cytosol] + Water [cytosol] + L-proline [periplasm] => ADP [cytosol] + proton [cytosol] + hydrogenphosphate [cytosol] + L-proline [cytosol]. L-proline transport via ABC system, periplasmatic, no gene assigned.
- proton [periplasm] + L-proline [periplasm] => proton [cytosol] + L-proline [cytosol]. L proline transport in via proton symport, periplasmatic, no gene assigned.
- Sodium [periplasm] + L-proline [periplasm] => Sodium [cytosol] + L-proline [cytosol]. Na+/Proline-L Symporter, periplasmatic, no gene assigned.
- Putrescine [extracellular space] <=> Putrescine [periplasm]. Putrescine diffusion extracellular to periplasm, no gene assigned.
- ATP [cytosol] + Water [cytosol] + Putrescine [periplasm] => ADP [cytosol] + proton [cytosol] + hydrogenphosphate [cytosol] + Putrescine [cytosol]. Putrescine-ABC transport, periplasmatic (EC 3.6.3.31), no gene assigned.
- proton [periplasm] + Putrescine [periplasm] => proton [cytosol] + Putrescine [cytosol]. putrescine transport in via proton symport, periplasmatic, no gene assigned.
- Pyruvate [extracellular space] <=> Pyruvate [periplasm]. pyruvate diffusion extracellular to periplasm, no gene assigned.
- Riboflavin [extracellular space] <=> Riboflavin [periplasm]. Riboflavin diffusion extracellular to periplasm, no gene assigned.
- proton [periplasm] + Riboflavin [periplasm] <=> proton [cytosol] + Riboflavin [cytosol]. riboflavin transport in via proton symport reversible, periplasmatic, no gene assigned.
- D-ribose [extracellular space] <=> D-ribose [periplasm]. D-ribose diffusion extracellular to periplasm, no gene assigned.
- ATP [cytosol] + Water [cytosol] + D-ribose [periplasm] => ADP [cytosol] + proton [cytosol] + hydrogenphosphate [cytosol] + D-ribose [cytosol]. D-ribose transport via ABC system, periplasmatic (EC 3.6.3.17), no gene assigned.
- ATP [cytosol] + Water [cytosol] + D-ribose [cytosol] => ADP [cytosol] + proton [cytosol] + hydrogenphosphate [cytosol] + D-ribose [periplasm]. D-ribose transport out via ABC system, periplasmatic, no gene assigned.
- L-Rhamnose [extracellular space] <=> L-Rhamnose [periplasm]. L-Rhamnose diffusion extracellular to periplasm, no gene assigned.
- proton [periplasm] + L-Rhamnose [periplasm] <=> proton [cytosol] + L-Rhamnose [cytosol]. L-rhamnose transport via proton symport, periplasmatic, no gene assigned.
- Salicin [extracellular space] <=> Salicin [periplasm]. Salicin diffusion extracellular to periplasm, no gene assigned.
- Phosphoenolpyruvate [cytosol] + Salicin [periplasm] => Pyruvate [cytosol] + Salicin 6-phosphate [cytosol]. salicin transport via PEP:Pyr PTS, periplasmatic, no gene assigned.
- D-glucitol [extracellular space] <=> D-glucitol [periplasm]. D-glucitol diffusion extracellular to periplasm, no gene assigned.
- Phosphoenolpyruvate [cytosol] + D-glucitol [periplasm] => Pyruvate [cytosol] + D-Sorbitol 6-phosphate [cytosol]. D sorbitol transport via PEPPyr PTS, periplasmatic, no gene assigned.
- proton [periplasm] + D-glucitol [periplasm] <=> proton [cytosol] + D-glucitol [cytosol]. D sorbitol transport in via proton symport, periplasmatic, no gene assigned.
- selenite [extracellular space] <=> selenite [periplasm]. selenite diffusion extracellular to periplasm, no gene assigned.
- selenate [extracellular space] <=> selenate [periplasm]. selenate diffusion extracellular to periplasm, no gene assigned.
- D-serine [extracellular space] <=> D-serine [periplasm]. D-serine diffusion extracellular to periplasm, no gene assigned.
- proton [periplasm] + D-serine [periplasm] <=> proton [cytosol] + D-serine [cytosol]. d_Serine transport via proton symport, periplasmatic, no gene assigned.
- L-serine [extracellular space] <=> L-serine [periplasm]. L-serine diffusion extracellular to periplasm, no gene assigned.
- proton [periplasm] + L-serine [periplasm] => proton [cytosol] + L-serine [cytosol]. Major Facilitator (Mfs) Tcdb:2.A.18.8.1, periplasmatic, no gene assigned.
- L-serine [periplasm] <=> L-serine [cytosol]. Major Facilitator (Mfs) Tcdb:2.A.1.44.1, periplasmatic, no gene assigned.
- Siroheme [extracellular space] <=> Siroheme [periplasm]. Siroheme diffusion extracellular to periplasm, no gene assigned.
- ATP [cytosol] + Water [cytosol] + Siroheme [periplasm] => ADP [cytosol] + proton [cytosol] + hydrogenphosphate [cytosol] + Siroheme [cytosol]. Siroheme transport via ABC system, periplasmatic, no gene assigned.
- sulfate [extracellular space] <=> sulfate [periplasm]. sulfate diffusion extracellular to periplasm, no gene assigned.
- ATP [cytosol] + Water [cytosol] + sulfate [periplasm] => ADP [cytosol] + proton [cytosol] + hydrogenphosphate [cytosol] + sulfate [cytosol]. sulfate transport via ABC system, periplasmatic (EC 3.6.3.25), no gene assigned.
- Spermidine [extracellular space] <=> Spermidine [periplasm]. Spermidine diffusion extracellular to periplasm, no gene assigned.
- ATP [cytosol] + Water [cytosol] + Spermidine [periplasm] => ADP [cytosol] + proton [cytosol] + hydrogenphosphate [cytosol] + Spermidine [cytosol]. spermidine transport via ABC system, periplasmatic (EC 3.6.3.31), no gene assigned.
- Sucrose [extracellular space] <=> Sucrose [periplasm]. Sucrose diffusion extracellular to periplasm, no gene assigned.
- Phosphoenolpyruvate [cytosol] + Sucrose [periplasm] => Pyruvate [cytosol] + Sucrose 6-phosphate [cytosol]. sucrose transport via PEP:Pyr PTS, periplasmatic, no gene assigned.
- Thiamin [extracellular space] <=> Thiamin [periplasm]. Thiamin diffusion extracellular to periplasm, no gene assigned.
- ATP [cytosol] + Water [cytosol] + Thiamin [periplasm] => ADP [cytosol] + proton [cytosol] + hydrogenphosphate [cytosol] + Thiamin [cytosol]. thiamine transport via ABC system, periplasmatic, no gene assigned.
- L-threonine [extracellular space] <=> L-threonine [periplasm]. L-threonine diffusion extracellular to periplasm, no gene assigned.
- proton [periplasm] + L-threonine [periplasm] <=> proton [cytosol] + L-threonine [cytosol]. L-threonine reversible transport via proton symport, periplasmatic, no gene assigned.
- Trimethylamine N-oxide [extracellular space] <=> Trimethylamine N-oxide [periplasm]. Trimethylamine N-oxide diffusion extracellular to periplasm, no gene assigned.
- trimethylamine [extracellular space] <=> trimethylamine [periplasm]. trimethylamine diffusion extracellular to periplasm, no gene assigned.
- Trehalose [extracellular space] <=> Trehalose [periplasm]. Trehalose diffusion extracellular to periplasm, no gene assigned.
- Phosphoenolpyruvate [cytosol] + Trehalose [periplasm] => Pyruvate [cytosol] + alpha,alpha-Trehalose 6-phosphate [cytosol]. trehalose transport via PEP:Pyr PTS, periplasmatic (EC 2.7.1.69), no gene assigned.
- L-tryptophan [extracellular space] <=> L-tryptophan [periplasm]. L-tryptophan diffusion extracellular to periplasm, no gene assigned.
- proton [periplasm] + L-tryptophan [periplasm] <=> proton [cytosol] + L-tryptophan [cytosol]. L-tryptophan reversible transport via proton symport, periplasmatic, no gene assigned.
- thiosulfate(2-) [extracellular space] <=> thiosulfate(2-) [periplasm]. thiosulfate(2-) diffusion extracellular to periplasm, no gene assigned.
- ATP [cytosol] + Water [cytosol] + thiosulfate(2-) [periplasm] => ADP [cytosol] + proton [cytosol] + hydrogenphosphate [cytosol] + thiosulfate(2-) [cytosol]. thiosulfate transport via ABC system, periplasmatic (EC 3.6.3.25), no gene assigned.
- tetradecanoate (n-C14:0) [extracellular space] <=> tetradecanoate (n-C14:0) [periplasm]. tetradecanoate (n-C14:0) diffusion extracellular to periplasm, no gene assigned.
- proton [periplasm] + tetradecanoate (n-C14:0) [periplasm] => proton [cytosol] + tetradecanoate (n-C14:0) [cytosol]. Tetradecanoate transport via proton symport, periplasmatic, no gene assigned.
- L-tyrosine [extracellular space] <=> L-tyrosine [periplasm]. L-tyrosine diffusion extracellular to periplasm, no gene assigned.
- proton [periplasm] + L-tyrosine [periplasm] <=> proton [cytosol] + L-tyrosine [cytosol]. L-tyrosine reversible transport via proton symport, periplasmatic, no gene assigned.
- uracil [extracellular space] <=> uracil [periplasm]. uracil diffusion extracellular to periplasm, no gene assigned.
- proton [periplasm] + uracil [periplasm] => proton [cytosol] + uracil [cytosol]. uracil transport in via proton symport, periplasmatic, no gene assigned.
- L-valine [extracellular space] <=> L-valine [periplasm]. L-valine diffusion extracellular to periplasm, no gene assigned.
- ATP [cytosol] + Water [cytosol] + L-valine [periplasm] => ADP [cytosol] + proton [cytosol] + hydrogenphosphate [cytosol] + L-valine [cytosol]. L-valine transport via ABC system, periplasmatic, no gene assigned.
- proton [periplasm] + L-valine [periplasm] <=> proton [cytosol] + L-valine [cytosol]. L-valine reversible transport via proton symport, periplasmatic, no gene assigned.
- Xanthine [extracellular space] <=> Xanthine [periplasm]. Xanthine diffusion extracellular to periplasm, no gene assigned.
- proton [periplasm] + Xanthine [periplasm] => proton [cytosol] + Xanthine [cytosol]. xanthine transport in via proton symport, periplasmatic, no gene assigned.
- xanthosine [extracellular space] <=> xanthosine [periplasm]. xanthosine diffusion extracellular to periplasm, no gene assigned.
- proton [periplasm] + xanthosine [periplasm] <=> proton [cytosol] + xanthosine [cytosol]. Xanthosine transport via proton symport (periplasm), periplasmatic, no gene assigned.
- aldehydo-D-xylose [extracellular space] <=> aldehydo-D-xylose [periplasm]. aldehydo-D-xylose diffusion extracellular to periplasm, no gene assigned.
- ATP [cytosol] + Water [cytosol] + aldehydo-D-xylose [periplasm] => ADP [cytosol] + proton [cytosol] + hydrogenphosphate [cytosol] + aldehydo-D-xylose [cytosol]. D-xylose transport via ABC system, periplasmatic, no gene assigned.
- aldehydo-D-xylose [periplasm] <=> aldehydo-D-xylose [cytosol]. D-Xylose Reversible Transport, periplasmatic, no gene assigned.
- Zinc [extracellular space] <=> Zinc [periplasm]. Zinc diffusion extracellular to periplasm, no gene assigned.
- ATP [cytosol] + Water [cytosol] + Zinc [periplasm] => ADP [cytosol] + proton [cytosol] + hydrogenphosphate [cytosol] + Zinc [cytosol]. zinc transport via ABC system, periplasmatic (EC 3.6.3.5), no gene assigned.